One subsystem of bin48.mdl (vicru93/Community-scale-metabolic-modelling-in-AD), a genome-scale metabolic model of an organism or community that the file does not name: 6 reactions and 9 genes.
The model file names no subsystems; reactions are grouped by the subsystem or pathway that their identifiers have in BiGG, VMH, KEGG or MetaCyc, so a group may be only a fragment of its pathway.

1. UDP-N-acetylmuramate:NADP+ oxidoreductase, EC 1.3.1.98, 1.1.1.158
   NADP + UDP-MurNAc ⇌ NADPH + H+ + UDP-N-acetylglucosamine enolpyruvate  (cytosol)
   Genes: (bin48.fa_assembly.RAST.CDS.1201_mRNA and bin48.fa_assembly.RAST.CDS.1201) or bin48.fa_assembly.RAST.CDS.1201

2. N-acetyl-D-glucosamine 2-epimerase, EC 5.1.3.8, 2.7.1.59
   N-Acetyl-D-glucosamine ⇌ N-Acetyl-D-mannosamine  (cytosol)
   Genes: bin48.fa_assembly.RAST.CDS.133_mRNA and bin48.fa_assembly.RAST.CDS.844 and bin48.fa_assembly.RAST.CDS.133 and bin48.fa_assembly.RAST.CDS.844_mRNA

3. D-Glucosamine 1-phosphate 1,6-phosphomutase, EC 5.4.2.10
   D-Glucosamine1-phosphate ⇌ D-Glucosamine phosphate  (cytosol)
   Genes: bin48.fa_assembly.RAST.CDS.965

4. D-glucosamine-6-phosphate aminohydrolase (ketol isomerizing), EC 3.5.99.6
   H2O + D-Glucosamine phosphate → NH3 + D-fructose-6-phosphate  (cytosol)
   Genes: bin48.fa_assembly.RAST.CDS.331 and bin48.fa_assembly.RAST.CDS.331_mRNA

5. Phosphoenolpyruvate:UDP-N-acetyl-D-glucosamine 1-carboxyvinyl-transferase, EC 2.5.1.7
   UDP-N-acetylglucosamine + Phosphoenolpyruvate → Phosphate + UDP-N-acetylglucosamine enolpyruvate  (cytosol)

6. Acetyl-CoA:D-glucosamine-1-phosphate N-acetyltransferase, EC 2.3.1.157
   Acetyl-CoA + D-Glucosamine1-phosphate → CoA + H+ + N-Acetyl-D-glucosamine1-phosphate  (cytosol)

Genes: bin48.fa_assembly.RAST.CDS.331, bin48.fa_assembly.RAST.CDS.331_mRNA, bin48.fa_assembly.RAST.CDS.1201_mRNA, bin48.fa_assembly.RAST.CDS.1201, bin48.fa_assembly.RAST.CDS.133_mRNA, bin48.fa_assembly.RAST.CDS.844, bin48.fa_assembly.RAST.CDS.133, bin48.fa_assembly.RAST.CDS.844_mRNA, bin48.fa_assembly.RAST.CDS.965

Subsystem: Amino sugar and nucleotide sugar metabolism